SRR9275402.asm1 (Gibbons-Lab/2021_microbiome_course_data): Glutamate metabolism
Organism: an organism or community that the file does not name
8 reactions and 16 genes.
The model file names no subsystems; reactions are grouped by the subsystem or pathway that their identifiers have in BiGG, VMH, KEGG or MetaCyc, so a group may be only a fragment of its pathway.

1. Glutaminase (GLUNpp), EC 1.4.1.13, 1.4.7.1, 3.5.1.2, 3.5.1.38, 4.3.3.6, 6.3.4.2, 6.3.5.2, 6.3.5.4, 6.3.5.5
   L-Glutamine + H2O → L-Glutamate + Ammonium  (periplasm)
   Genes: k141_248_27 or k141_390_172
   Rhea 15889, 15890; KEGG R00256; MetaNetX MNXR100030

2. Glutamine synthetase (GLNS), EC 6.3.1.2
   ATP + L-Glutamate + Ammonium → ADP + L-Glutamine + H+ + Phosphate  (cytosol)
   Genes: k141_361_1
   Rhea 16169, 16170; KEGG R00253; MetaNetX MNXR100024

3. Glutaminase (GLUN), EC 1.4.1.13, 1.4.7.1, 3.5.1.2, 3.5.1.38, 4.3.3.6, 6.3.4.2, 6.3.5.2, 6.3.5.4, 6.3.5.5
   L-Glutamine + H2O → L-Glutamate + Ammonium  (cytosol)
   Genes: k141_225_17 or k141_250_8 or k141_289_161 or k141_289_162 or k141_289_52 or k141_390_172 or k141_457_47 or k141_463_35
   Rhea 15889, 15890; KEGG R00256; MetaNetX MNXR100030

4. Glutamate Decarboxylase (GLUDC), EC 4.1.1.15
   L-Glutamate + H+ → 4-Aminobutanoate + CO2  (cytosol)
   Genes: k141_176_64 or k141_289_51
   Rhea 17785, 17786; KEGG R00261; MetaNetX MNXR95942

5. Glutamate dehydrogenase  NAD (GLUDxi), EC 1.4.1.2, 1.4.1.3, 1.4.1.4
   L-Glutamate + H2O + NAD+ ⇌ 2-Oxoglutarate + H+ + NADH + Ammonium  (cytosol)
   Genes: k141_400_17
   Rhea 15133, 15134; KEGG R00243; MetaNetX MNXR100085

6. Glutamate dehydrogenase (NADP) (GLUDy), EC 1.4.1.13, 1.4.1.3, 1.4.1.4
   L-Glutamate + H2O + NADP+ ⇌ 2-Oxoglutarate + H+ + NADPH + Ammonium  (cytosol)
   Genes: k141_400_17 or (k141_289_171 and k141_463_35)
   Rhea 11612, 11613; KEGG R00248; MetaNetX MNXR100086

7. Glutamate synthase  NADH2 (GLUSx), EC 1.4.1.14
   2-Oxoglutarate + L-Glutamine + H+ + NADH → 2 L-Glutamate + NAD+  (cytosol)
   Genes: k141_289_171 or k141_289_21 or k141_463_35 or (k141_289_171 and k141_289_172)
   Rhea 13753, 13754; KEGG R00093; MetaNetX MNXR100289

8. Glutamate synthase (NADPH) (GLUSy), EC 1.4.1.13
   2-Oxoglutarate + L-Glutamine + H+ + NADPH → 2 L-Glutamate + NADP+  (cytosol)
   Genes: k141_289_171 or k141_289_21 or k141_463_35 or (k141_289_171 and k141_289_172) or (k141_289_171 and k141_463_35)
   Rhea 15501, 15502; KEGG R00114; MetaNetX MNXR100291